AGORA2 Lactococcus lactis subsp lactis YF11: Tryptophan metabolism
Organism: Lactococcus lactis subsp lactis YF11
9 reactions and 13 genes.
Reactions are grouped by the subsystem they have in other AGORA2 strains.

1. Acetyl Coenzyme A C-Acetyltransferase, EC 2.3.1.9
   2 Acetyl-CoA <=> Acetoacetyl-CoA + CoA  (cytoplasm)
   Genes: OUA_RS0107520 or OUA_RS0108850 or OUA_RS0108850 or OUA_RS0107520

2. anthranilate synthase, EC 4.1.3.27
   chorismate + L-glutamine => anthranilate + L-glutamate + H+ + Pyruvate  (cytoplasm)
   Genes: 1149132.3.1377_2.peg or 1149132.3.1378_1.peg

3. anthranilate phosphoribosyltransferase, EC 2.4.2.18
   anthranilate + 5-Phospho-alpha-D-ribose 1-diphosphate => Diphosphate + N-(5-Phospho-D-ribosyl)anthranilate  (cytoplasm)
   Genes: 1149132.3.1376_5.peg

4. phosphoribosylanthranilate isomerase, EC 5.3.1.24
   N-(5-Phospho-D-ribosyl)anthranilate <=> 1-(2-Carboxyphenylamino)-1-deoxy-D-ribulose 5-phosphate  (cytoplasm)
   Genes: 1149132.3.1374_6.peg

5. indole-3-glycerol-phosphate synthase, EC 4.1.1.48
   1-(2-Carboxyphenylamino)-1-deoxy-D-ribulose 5-phosphate + H+ => C-(3-Indolyl)-glycerol 3-phosphate + CO2 + H2O  (cytoplasm)
   Genes: 1149132.3.1375_9.peg

6. tryptophan synthase (indoleglycerol phosphate), EC 4.2.1.20
   C-(3-Indolyl)-glycerol 3-phosphate + L-serine => Glyceraldehyde 3-phosphate + H2O + L-tryptophan  (cytoplasm)
   Genes: 1149132.3.1371_10.peg or 1149132.3.1372_11.peg

7. (1S,2R)-1-C-(indol-3-yl)glycerol 3-phosphate, EC 4.2.1.20
   C-(3-Indolyl)-glycerol 3-phosphate <=> Glyceraldehyde 3-phosphate + Indole  (cytoplasm)
   Genes: OUA_RS0106970 and OUA_RS0106975

8. tryptophan synthase (indole), EC 4.2.1.122, 4.2.1.20
   Indole + L-serine => H2O + L-tryptophan  (cytoplasm)
   Genes: OUA_RS0106970 and OUA_RS0106975

9. anthranilate synthase 2, EC 4.1.3.27
   chorismate + Ammonium => anthranilate + H2O + H+ + Pyruvate  (cytoplasm)
   Genes: OUA_RS0107005 and OUA_RS0107000

Genes: OUA_RS0107520, OUA_RS0108850, 1149132.3.1376_5.peg, 1149132.3.1377_2.peg, 1149132.3.1378_1.peg, OUA_RS0107005, OUA_RS0107000, 1149132.3.1375_9.peg, 1149132.3.1374_6.peg, 1149132.3.1371_10.peg, 1149132.3.1372_11.peg, OUA_RS0106970, OUA_RS0106975